SRR9205619.asm1 (Gibbons-Lab/2021_microbiome_course_data): Alternate Carbon, Levulinate Metabolism
Organism: an organism or community that the file does not name
8 reactions and 2 genes.
The model file names no subsystems; reactions are grouped by the subsystem or pathway that their identifiers have in BiGG, VMH, KEGG or MetaCyc, so a group may be only a fragment of its pathway.

- 4 Hydroxypentanoate + ATP + CoA => 4 Hydroxypentanoyl CoA + AMP + Diphosphate in the cytosol. 4 Hydroxypentanoate CoA ligase, encoded by k141_829_2.
- 4 Hydroxypentanoyl CoA + ATP => 4 Phosphooxypentanoyl CoA + ADP + H+ in the cytosol. 4 Hydroxypentanoyl CoA kinase, no gene assigned.
- 4 Phosphooxypentanoyl CoA => 3 Pentenoyl CoA + Phosphate in the cytosol. 4 (Phosphooxy pentanoyl CoA mutase, no gene assigned.
- 3 Pentenoyl CoA <=> 2 Pentenoyl CoA in the cytosol. 4 (Phosphooxy pentanoyl CoA mutase, no gene assigned.
- 2 Pentenoyl CoA + H2O => 3-Hydroxypentoyl-CoA in the cytosol. 4 (Phosphooxy pentanoyl CoA mutase, no gene assigned.
- 4 Oxopentanoate + ATP + CoA => 4 Oxopentanoyl CoA + AMP + Diphosphate in the cytosol. Levulinate CoA ligase, encoded by k141_829_2.
- 4 Oxopentanoyl CoA + H+ + NADH => 4 Hydroxypentanoyl CoA + NAD+ in the cytosol. 4 Oxopentanoyl CoA 4 dehydrogenase (NAD), encoded by k141_1687_166.
- 4 Oxopentanoyl CoA + H+ + NADPH => 4 Hydroxypentanoyl CoA + NADP+ in the cytosol. 4 Oxopentanoyl CoA 4 dehydrogenase (NADP), encoded by k141_1687_166.

Genes: k141_829_2, k141_1687_166